Nicotinate and nicotinamide metabolism in an organism or community that the file does not name
Subsystem of GCF_042849295.1 (pascalaldo/bigg_models_data), a genome-scale metabolic model of an organism or community that the file does not name. It holds 3 reactions and 2 genes.
The model file names no subsystems; reactions are grouped by the subsystem or pathway that their identifiers have in BiGG, VMH, KEGG or MetaCyc, so a group may be only a fragment of its pathway.

1. L-aspartate oxidase, EC 1.4.1.21
   L-Aspartate + NAD+ -> 2 H+ + Iminoaspartate + NADH  (cytosol)
   Genes: CLOINNGCF_042849295_13700

2. L-aspartate oxidase, EC 1.4.1.21
   L-Aspartate + NADP+ -> 2 H+ + Iminoaspartate + NADPH  (cytosol)
   Genes: CLOINNGCF_042849295_13700

3. NAPRTase (rev), EC 2.4.2.11
   H+ + Nicotinate + 5-Phospho-alpha-D-ribose 1-diphosphate <-> Nicotinate D-ribonucleotide + Diphosphate  (cytosol)
   Genes: CLOINNGCF_042849295_06335

Genes: CLOINNGCF_042849295_13700, CLOINNGCF_042849295_06335